One subsystem of AGORA2 Escherichia coli KTE168, a genome-scale metabolic model of Escherichia coli KTE168, version 2.01: 3 reactions and 6 genes.

1. Se-Adenosylselenohomocysteine Hydrolase, EC 3.3.1.1
   H2O + Se-Adenosylselenohomocysteine → Adenosine + Selenohomocysteine  (cytosol)
   Genes: WKO_RS03915 or WP_000997102.1

2. Selenate Adenylyltransferase, EC 2.7.7.4
   ATP + H+ + selenate → Adenylylselenate + Diphosphate  (cytosol)
   Genes: WP_001259305.1

3. Selenophosphate Synthase, EC 2.7.9.3
   ATP + H2O + Selenide → AMP + phosphate + Selenophosphate  (cytosol)
   Genes: WKO_RS14780 or (WP_001304310.1 or WP_000371928.1)

Subsystem: Selenoamino acid metabolism